Metabolic pathways - Pseudomonas brenneri (part 5 of 9)
KEGG pathway pbre01100
Organism: Pseudomonas brenneri (Prokaryotes > Bacteria > other Gammaproteobacteria > Pseudomonas)
Projected from a reference pathway through KEGG orthologs, so not all of it need apply to this organism.

KDO2-lipid A biosynthesis, Raetz pathway, LpxL-LpxM type (module M00060, partly present)
5. UDP-2,3-bis(3-hydroxytetradecanoyl)glucosamine + Lipid X <=> Lipid A disaccharide. UDP-2,3-bis(3-hydroxytetradecanoyl)glucosamine + Lipid X <=> UDP + Lipid A disaccharide (R04606, EC 2.4.1.182). Catalysed by lipid-A-disaccharide synthase: lpxB (QDY63_07280).
6. Lipid A disaccharide <=> 2,3,2'3'-Tetrakis(3-hydroxytetradecanoyl)-D-glucosaminyl-1,6-beta-D-glucosamine 1,4'-bisphosphate. ATP + Lipid A disaccharide <=> ADP + 2,3,2'3'-Tetrakis(3-hydroxytetradecanoyl)-D-glucosaminyl-1,6-beta-D-glucosamine 1,4'-bisphosphate (R04657, EC 2.7.1.130). Catalysed by tetraacyldisaccharide 4'-kinase: lpxK (QDY63_21645).
7. 2,3,2'3'-Tetrakis(3-hydroxytetradecanoyl)-D-glucosaminyl-1,6-beta-D-glucosamine 1,4'-bisphosphate <=> 3-Deoxy-D-manno-octulosonyl-lipid IV(A). 2,3,2'3'-Tetrakis(3-hydroxytetradecanoyl)-D-glucosaminyl-1,6-beta-D-glucosamine 1,4'-bisphosphate + CMP-3-deoxy-D-manno-octulosonate <=> 3-Deoxy-D-manno-octulosonyl-lipid IV(A) + CMP (R04658, EC 2.4.99.12). Catalysed by 3-deoxy-D-manno-octulosonic-acid transferase: waaA (QDY63_03755).
8. 3-Deoxy-D-manno-octulosonyl-lipid IV(A) <=> KDO2-lipid IVA. 3-Deoxy-D-manno-octulosonyl-lipid IV(A) + CMP-3-deoxy-D-manno-octulosonate <=> KDO2-lipid IVA + CMP (R05074, EC 2.4.99.13). Catalysed by 3-deoxy-D-manno-octulosonic-acid transferase: waaA.
9. KDO2-lipid IVA <=> Lauroyl-KDO2-lipid IV(A). Dodecanoyl-[acyl-carrier protein] + KDO2-lipid IVA <=> Lauroyl-KDO2-lipid IV(A) + Acyl-carrier protein (R05146, EC 2.3.1.241). Catalysed by Kdo2-lipid IVA lauroyltransferase/acyltransferase: QDY63_01405.
10. Lauroyl-KDO2-lipid IV(A) <=> KDO2-lipid A. Reaction R05075. No gene is listed for this step.

Methionine biosynthesis, aspartate => homoserine => methionine (module M00017, partly present)
1. L-Aspartate <=> 4-Phospho-L-aspartate. Reaction R00480 (QDY63_21880), as in step 1 of module M00016.
2. 4-Phospho-L-aspartate <=> L-Aspartate 4-semialdehyde. Reaction R02291 (asd), as in step 2 of module M00016.
3. L-Aspartate 4-semialdehyde <=> L-Homoserine. Reaction R01773 (QDY63_06890), as in step 3 of module M00018. Alternatively: Reaction R01775 (QDY63_06890), as in step 3 of module M00018.
4. L-Homoserine <=> O-Succinyl-L-homoserine. Succinyl-CoA + L-Homoserine <=> CoA + O-Succinyl-L-homoserine (R01777, EC 2.3.1.46). Catalysed by homoserine O-acetyltransferase/O-succinyltransferase: QDY63_28165.
5. O-Succinyl-L-homoserine <=> L-Cystathionine. Reaction R03260. No gene is listed for this step.
6. From the product of step 3: L-Homoserine <=> O-Phospho-L-homoserine. Reaction R01771 (thrH, QDY63_01745), as in step 4 of module M00018.
7. O-Phospho-L-homoserine <=> L-Cystathionine. Reaction R13363. No gene is listed for this step.
8. L-Cystathionine <=> L-Homocysteine. L-Cystathionine + H2O <=> L-Homocysteine + Ammonia + Pyruvate (R01286, EC 4.4.1.13). Catalysed by cysteine-S-conjugate beta-lyase: QDY63_16830.
9. L-Homocysteine <=> L-Methionine. 5-Methyltetrahydrofolate + L-Homocysteine <=> Tetrahydrofolate + L-Methionine (R00946, EC 2.1.1.13). Catalysed by 5-methyltetrahydrofolate--homocysteine methyltransferase: metH (QDY63_16525). Alternatively: 5-Methyltetrahydropteroyltri-L-glutamate + L-Homocysteine <=> Tetrahydropteroyltri-L-glutamate + L-Methionine (R04405, EC 2.1.1.14). Catalysed by 5-methyltetrahydropteroyltriglutamate--homocysteine methyltransferase: metE (QDY63_13280).

Reductive citrate cycle (Arnon-Buchanan cycle) (module M00173, partly present)
1. Acetyl-CoA <=> Pyruvate. Reaction R01196 or R10866. No gene is listed for this step.
2. Pyruvate <=> Phosphoenolpyruvate. ATP + Pyruvate + H2O <=> AMP + Phosphoenolpyruvate + Orthophosphate (R00199, EC 2.7.9.2). Catalysed by pyruvate, water dikinase: ppsA (QDY63_21125).
3. Phosphoenolpyruvate <=> Oxaloacetate. Orthophosphate + Oxaloacetate <=> H2O + Phosphoenolpyruvate + CO2 (R00345, EC 4.1.1.31). Catalysed by phosphoenolpyruvate carboxylase: ppc (QDY63_07060).
- Alternative to steps 2-3: Pyruvate <=> Oxaloacetate. ATP + Pyruvate + HCO3- <=> ADP + Orthophosphate + Oxaloacetate (R00344, EC 6.4.1.1). Catalysed by pyruvate carboxylase subunit A: QDY63_00615; pyruvate carboxylase subunit B: oadA (QDY63_00610).
4. Oxaloacetate <=> (S)-Malate. Reaction R00342. No gene is listed for this step.
5. (S)-Malate <=> Fumarate. Reaction R01082 (QDY63_22990, QDY63_20065, QDY63_24695), as in step 9 of module M00009.
6. Fumarate <=> Succinate. Reaction R02164 (sdhA, QDY63_09485, sdhC, sdhD), as in step 8 of module M00009.
7. Succinate <=> Succinyl-CoA. Reaction R00405 (sucD, sucC), as in step 7 of module M00009.
8. Succinyl-CoA <=> 2-Oxoglutarate. Reaction R01197. No gene is listed for this step.
9. 2-Oxoglutarate <=> Isocitrate. Reaction R00267 (icd, QDY63_18345), as in step 3 of module M00009.
10. Isocitrate <=> cis-Aconitate. Reaction R01900 (acnB, acnA), as in step 2 of module M00009.
11. cis-Aconitate <=> Citrate. Reaction R01325 (acnB, acnA), as in step 2 of module M00009.
12. Citrate <=> (3S)-Citryl-CoA. Reaction R01322. No gene is listed for this step.
13. (3S)-Citryl-CoA <=> Oxaloacetate + Acetyl-CoA. Reaction R00354. No gene is listed for this step.

C5 isoprenoid biosynthesis, non-mevalonate pathway (module M00096, partly present)
1. D-Glyceraldehyde 3-phosphate + Pyruvate <=> 1-Deoxy-D-xylulose 5-phosphate. Pyruvate + D-Glyceraldehyde 3-phosphate <=> 1-Deoxy-D-xylulose 5-phosphate + CO2 (R05636, EC 2.2.1.7). Catalysed by 1-deoxy-D-xylulose-5-phosphate synthase: dxs (QDY63_26165).
2. 1-Deoxy-D-xylulose 5-phosphate <=> 2-C-Methyl-D-erythritol 4-phosphate. 2-C-Methyl-D-erythritol 4-phosphate + NADP+ <=> 1-Deoxy-D-xylulose 5-phosphate + NADPH + H+ (R05688, EC 1.1.1.267). Catalysed by 1-deoxy-D-xylulose-5-phosphate reductoisomerase: ispC (QDY63_07245).
3. 2-C-Methyl-D-erythritol 4-phosphate <=> 4-(Cytidine 5'-diphospho)-2-C-methyl-D-erythritol. 2-C-Methyl-D-erythritol 4-phosphate + CTP <=> 4-(Cytidine 5'-diphospho)-2-C-methyl-D-erythritol + Diphosphate (R05633, EC 2.7.7.60). Catalysed by 2-C-methyl-D-erythritol 4-phosphate cytidylyltransferase: ispD (QDY63_07325).
4. 4-(Cytidine 5'-diphospho)-2-C-methyl-D-erythritol <=> 2-Phospho-4-(cytidine 5'-diphospho)-2-C-methyl-D-erythritol. 4-(Cytidine 5'-diphospho)-2-C-methyl-D-erythritol + ATP <=> 2-Phospho-4-(cytidine 5'-diphospho)-2-C-methyl-D-erythritol + ADP (R05634, EC 2.7.1.148). Catalysed by 4-diphosphocytidyl-2-C-methyl-D-erythritol kinase: ispE (QDY63_05770).
5. 2-Phospho-4-(cytidine 5'-diphospho)-2-C-methyl-D-erythritol <=> 2-C-Methyl-D-erythritol 2,4-cyclodiphosphate. 2-Phospho-4-(cytidine 5'-diphospho)-2-C-methyl-D-erythritol <=> 2-C-Methyl-D-erythritol 2,4-cyclodiphosphate + CMP (R05637, EC 4.6.1.12). Catalysed by 2-C-methyl-D-erythritol 2,4-cyclodiphosphate synthase: ispF (QDY63_07345).
6. 2-C-Methyl-D-erythritol 2,4-cyclodiphosphate <=> 1-Hydroxy-2-methyl-2-butenyl 4-diphosphate. 2-C-Methyl-D-erythritol 2,4-cyclodiphosphate + 2 Reduced ferredoxin <=> 1-Hydroxy-2-methyl-2-butenyl 4-diphosphate + H2O + 2 Oxidized ferredoxin (R08689, EC 1.17.7.1). Catalysed by (E)-4-hydroxy-3-methylbut-2-enyl-diphosphate synthase: ispG (QDY63_06630). Alternatively: 1-Hydroxy-2-methyl-2-butenyl 4-diphosphate + H2O + Oxidized flavodoxin <=> 2-C-Methyl-D-erythritol 2,4-cyclodiphosphate + Reduced flavodoxin (R10859, EC 1.17.7.3). Catalysed by (E)-4-hydroxy-3-methylbut-2-enyl-diphosphate synthase: ispG.
7. 1-Hydroxy-2-methyl-2-butenyl 4-diphosphate <=> Isopentenyl diphosphate. 1-Hydroxy-2-methyl-2-butenyl 4-diphosphate + 2 Reduced ferredoxin + 2 H+ <=> Isopentenyl diphosphate + 2 Oxidized ferredoxin + H2O (R05884, EC 1.17.7.4). Catalysed by 4-hydroxy-3-methylbut-2-en-1-yl diphosphate reductase: ispH (QDY63_25345).
8. Isopentenyl diphosphate <=> Dimethylallyl diphosphate. Reaction R01123. No gene is listed for this step.

Pimeloyl-ACP biosynthesis, BioC-BioH pathway, malonyl-ACP => pimeloyl-ACP (module M00572, partly present)
1. Malonyl-[acyl-carrier protein] <=> Malonyl-[acp] methyl ester. S-Adenosyl-L-methionine + Malonyl-[acyl-carrier protein] <=> S-Adenosyl-L-homocysteine + Malonyl-[acp] methyl ester (R09543, EC 2.1.1.197). Catalysed by malonyl-CoA O-methyltransferase: bioC (QDY63_27410).
2. Malonyl-[acp] methyl ester <=> 3-Ketoglutaryl-[acp] methyl ester. Malonyl-[acp] methyl ester + Malonyl-[acyl-carrier protein] <=> 3-Ketoglutaryl-[acp] methyl ester + CO2 + Acyl-carrier protein (R10115, EC 2.3.1.179, 2.3.1.41). Catalysed by 3-oxoacyl-[acyl-carrier-protein] synthase I: QDY63_03450, fabB; 3-oxoacyl-[acyl-carrier-protein] synthase II: QDY63_03435, fabF.
3. 3-Ketoglutaryl-[acp] methyl ester <=> 3-Hydroxyglutaryl-[acp] methyl ester. 3-Ketoglutaryl-[acp] methyl ester + NADPH + H+ <=> 3-Hydroxyglutaryl-[acp] methyl ester + NADP+ (R10116, EC 1.1.1.100). Catalysed by 3-oxoacyl-[acyl-carrier protein] reductase: fabG, QDY63_04595, QDY63_11560, QDY63_13445, QDY63_19145, QDY63_21260, QDY63_23185, QDY63_23865, QDY63_23870.
4. 3-Hydroxyglutaryl-[acp] methyl ester <=> Enoylglutaryl-[acp] methyl ester. 3-Hydroxyglutaryl-[acp] methyl ester <=> Enoylglutaryl-[acp] methyl ester + H2O (R10117, EC 4.2.1.59). Catalysed by 3-hydroxyacyl-[acyl-carrier-protein] dehydratase: fabZ.
5. Enoylglutaryl-[acp] methyl ester <=> Glutaryl-[acp] methyl ester. Reaction R10118. No gene is listed for this step.
6. Glutaryl-[acp] methyl ester <=> 3-Ketopimeloyl-[acp] methyl ester. Glutaryl-[acp] methyl ester + Malonyl-[acyl-carrier protein] <=> 3-Ketopimeloyl-[acp] methyl ester + CO2 + Acyl-carrier protein (R10119, EC 2.3.1.179, 2.3.1.41). Catalysed by 3-oxoacyl-[acyl-carrier-protein] synthase I: QDY63_03450, fabB; 3-oxoacyl-[acyl-carrier-protein] synthase II: QDY63_03435, fabF.
7. 3-Ketopimeloyl-[acp] methyl ester <=> 3-Hydroxypimeloyl-[acp] methyl ester. 3-Ketopimeloyl-[acp] methyl ester + NADPH + H+ <=> 3-Hydroxypimeloyl-[acp] methyl ester + NADP+ (R10120, EC 1.1.1.100). Catalysed by 3-oxoacyl-[acyl-carrier protein] reductase: fabG, QDY63_04595, QDY63_11560, QDY63_13445, QDY63_19145, QDY63_21260, QDY63_23185, QDY63_23865, QDY63_23870.
8. 3-Hydroxypimeloyl-[acp] methyl ester <=> Enoylpimeloyl-[acp] methyl ester. 3-Hydroxypimeloyl-[acp] methyl ester <=> Enoylpimeloyl-[acp] methyl ester + H2O (R10121, EC 4.2.1.59). Catalysed by 3-hydroxyacyl-[acyl-carrier-protein] dehydratase: fabZ.
9. Enoylpimeloyl-[acp] methyl ester <=> Pimeloyl-[acyl-carrier protein] methyl ester. Reaction R10122. No gene is listed for this step.
10. Pimeloyl-[acyl-carrier protein] methyl ester <=> Pimeloyl-[acyl-carrier protein]. Pimeloyl-[acyl-carrier protein] methyl ester + H2O <=> Pimeloyl-[acyl-carrier protein] + Methanol (R09725, EC 3.1.1.85). Catalysed by pimeloyl-[acyl-carrier protein] methyl ester esterase: QDY63_27415.

Thiamine biosynthesis, prokaryotes, AIR (+ DXP/glycine) => TMP/TPP (module M00895, partly present)
1. Sulfur-carrier protein <=> Adenylyl-[sulfur-carrier protein]. Reaction R07459. No gene is listed for this step.
2. Adenylyl-[sulfur-carrier protein] <=> Thiocarboxy-[sulfur-carrier protein]. [Enzyme]-S-sulfanylcysteine + Adenylyl-[sulfur-carrier protein] + Reduced acceptor <=> AMP + Thiocarboxy-[sulfur-carrier protein] + [Enzyme]-cysteine + Acceptor (R07461, EC 2.8.1.4). Catalysed by tRNA uracil 4-sulfurtransferase: thiI (QDY63_03040).
3. New starting compound: Glycine <=> Iminoglycine. Glycine + Oxygen <=> Iminoglycine + Hydrogen peroxide (R07463, EC 1.4.3.19). Catalysed by glycine oxidase: thiO (QDY63_25315).
4. 1-Deoxy-D-xylulose 5-phosphate + Iminoglycine + Thiocarboxy-[sulfur-carrier protein] <=> 2-[(2R,5Z)-2-Carboxy-4-methylthiazol-5(2H)-ylidene]ethyl phosphate. 1-Deoxy-D-xylulose 5-phosphate + Iminoglycine + Thiocarboxy-[sulfur-carrier protein] <=> 2-[(2R,5Z)-2-Carboxy-4-methylthiazol-5(2H)-ylidene]ethyl phosphate + Sulfur-carrier protein + 2 H2O (R10247, EC 2.8.1.10). Catalysed by thiazole synthase: QDY63_28200.
5. 2-[(2R,5Z)-2-Carboxy-4-methylthiazol-5(2H)-ylidene]ethyl phosphate <=> 2-(2-Carboxy-4-methylthiazol-5-yl)ethyl phosphate. Reaction R09977. No gene is listed for this step.
6. New starting compound: Aminoimidazole ribotide <=> 4-Amino-2-methyl-5-(phosphooxymethyl)pyrimidine. Aminoimidazole ribotide + S-Adenosyl-L-methionine <=> 4-Amino-2-methyl-5-(phosphooxymethyl)pyrimidine + 5'-Deoxyadenosine + L-Methionine + Formate + CO (R03472, EC 4.1.99.17). Catalysed by phosphomethylpyrimidine synthase: thiC (QDY63_03765).
7. 4-Amino-2-methyl-5-(phosphooxymethyl)pyrimidine <=> 4-Amino-5-hydroxymethyl-2-methylpyrimidine diphosphate. ATP + 4-Amino-2-methyl-5-(phosphooxymethyl)pyrimidine <=> ADP + 4-Amino-5-hydroxymethyl-2-methylpyrimidine diphosphate (R04509, EC 2.7.4.7). Catalysed by hydroxymethylpyrimidine/phosphomethylpyrimidine kinase: QDY63_25790.
8. 4-Amino-5-hydroxymethyl-2-methylpyrimidine diphosphate + 2-(2-Carboxy-4-methylthiazol-5-yl)ethyl phosphate <=> Thiamin monophosphate. 4-Amino-5-hydroxymethyl-2-methylpyrimidine diphosphate + 2-(2-Carboxy-4-methylthiazol-5-yl)ethyl phosphate <=> Thiamin monophosphate + Diphosphate + CO2 (R10712, EC 2.5.1.3). Catalysed by thiamine-phosphate pyrophosphorylase: thiE (QDY63_25795).
9. Thiamin monophosphate <=> Thiamin diphosphate. ATP + Thiamin monophosphate <=> ADP + Thiamin diphosphate (R00617, EC 2.7.4.16). Catalysed by thiamine-monophosphate kinase: thiL (QDY63_26195).

De novo pyrimidine biosynthesis, glutamine (+ PRPP) => UMP (module M00051, partly present)
1. L-Glutamine <=> Carbamoyl phosphate. 2 ATP + L-Glutamine + HCO3- + H2O <=> 2 ADP + Orthophosphate + L-Glutamate + Carbamoyl phosphate (R00575, EC 6.3.5.5). Catalysed by carbamoyl-phosphate synthase large subunit: carB (QDY63_05145); carbamoyl-phosphate synthase small subunit: carA (QDY63_05140).
2. Carbamoyl phosphate <=> N-Carbamoyl-L-aspartate. Carbamoyl phosphate + L-Aspartate <=> Orthophosphate + N-Carbamoyl-L-aspartate (R01397, EC 2.1.3.2). Catalysed by aspartate carbamoyltransferase catalytic subunit: QDY63_28125.
3. N-Carbamoyl-L-aspartate <=> (S)-Dihydroorotate. (S)-Dihydroorotate + H2O <=> N-Carbamoyl-L-aspartate (R01993, EC 3.5.2.3). Catalysed by dihydroorotase: QDY63_00765, pyrC (QDY63_23495), QDY63_28130.
4. (S)-Dihydroorotate <=> Orotate. (S)-Dihydroorotate + Quinone <=> Orotate + Hydroquinone (R01868, EC 1.3.5.2). Catalysed by dihydroorotate dehydrogenase: QDY63_21030.
5. Orotate + 5-Phospho-alpha-D-ribose 1-diphosphate <=> Orotidine 5'-phosphate. Orotidine 5'-phosphate + Diphosphate <=> Orotate + 5-Phospho-alpha-D-ribose 1-diphosphate (R01870, EC 2.4.2.10). Catalysed by orotate phosphoribosyltransferase: pyrE (QDY63_00135).
6. Orotidine 5'-phosphate <=> UMP. Orotidine 5'-phosphate <=> UMP + CO2 (R00965, EC 4.1.1.23). Catalysed by orotidine-5'-phosphate decarboxylase: pyrF (QDY63_09650).

Lysine degradation, bacteria, L-lysine => D-lysine => succinate (module M00960, partly present)
1. L-Lysine <=> D-Lysine (R00460, EC 5.1.1.10). Catalysed by amino-acid racemase: QDY63_15105; amino-acid racemase: alr (QDY63_27845).
2. D-Lysine <=> 6-Amino-2-oxohexanoate. Reaction R13034. No gene is listed for this step.
3. 6-Amino-2-oxohexanoate <=> Delta1-Piperideine-2-carboxylate. 6-Amino-2-oxohexanoate <=> Delta1-Piperideine-2-carboxylate + H2O (R04175). Non-enzymatic.
4. Delta1-Piperideine-2-carboxylate <=> L-Pipecolate. L-Pipecolate + NADP+ <=> Delta1-Piperideine-2-carboxylate + NADPH + H+ (R02203, EC 1.5.1.21). Catalysed by delta1-piperideine-2-carboxylate reductase: QDY63_16340.
5. L-Pipecolate <=> (S)-2,3,4,5-Tetrahydropyridine-2-carboxylate. (S)-2,3,4,5-Tetrahydropyridine-2-carboxylate <=> L-Pipecolate (R08414). Catalysed by L-pipecolate oxidase: QDY63_04100.
6. (S)-2,3,4,5-Tetrahydropyridine-2-carboxylate <=> L-2-Aminoadipate 6-semialdehyde. Reaction R02317. No gene is listed for this step.
7. L-2-Aminoadipate 6-semialdehyde <=> L-2-Aminoadipate (R13037). Catalysed by L-aminoadipate-semialdehyde dehydrogenase: QDY63_04095.
8. L-2-Aminoadipate <=> 2-Oxoadipate. L-2-Aminoadipate + 2-Oxoglutarate <=> 2-Oxoadipate + L-Glutamate (R01939, EC 2.6.1.39). Catalysed by 2-aminoadipate transaminase: QDY63_20270; 2-aminoadipate transaminase: QDY63_06310.
9. 2-Oxoadipate <=> (R)-2-Hydroxyglutarate. 2-Oxoadipate + Oxygen <=> (R)-2-Hydroxyglutarate + CO2 (R13011, EC 1.13.11.93). Catalysed by 2-oxoadipate dioxygenase/decarboxylase: QDY63_17720.
10. (R)-2-Hydroxyglutarate <=> 2-Oxoglutarate. Reaction R13036. No gene is listed for this step.
11. 2-Oxoglutarate <=> Succinate. Reaction R12216. No gene is listed for this step.

NAD biosynthesis, tryptophan => quinolinate => NAD (module M00912, partly present)
1. L-Tryptophan <=> L-Formylkynurenine. L-Tryptophan + Oxygen <=> L-Formylkynurenine (R00678, EC 1.13.11.11). Catalysed by tryptophan 2,3-dioxygenase: kynA (QDY63_04795).
2. L-Formylkynurenine <=> L-Kynurenine. L-Formylkynurenine + H2O <=> Formate + L-Kynurenine (R01959, EC 3.5.1.9). Catalysed by arylformamidase: kynB (QDY63_04790).
3. L-Kynurenine <=> 3-Hydroxy-L-kynurenine. Reaction R01960. No gene is listed for this step.
4. 3-Hydroxy-L-kynurenine <=> 3-Hydroxyanthranilate. 3-Hydroxy-L-kynurenine + H2O <=> 3-Hydroxyanthranilate + L-Alanine (R02668, EC 3.7.1.3). Catalysed by kynureninase: kynU (QDY63_04850).
5. 3-Hydroxyanthranilate <=> 2-Amino-3-carboxymuconate semialdehyde. Reaction R02665. No gene is listed for this step.
6. 2-Amino-3-carboxymuconate semialdehyde <=> Quinolinate. Quinolinate + H2O <=> 2-Amino-3-carboxymuconate semialdehyde (R04293). Non-enzymatic.
7. Quinolinate <=> Nicotinate D-ribonucleotide. Reaction R03348 (nadC), as in step 3 of module M00115.
8. Nicotinate D-ribonucleotide <=> Deamino-NAD+. Reaction R03005 (nadD), as in step 4 of module M00115.
9. Deamino-NAD+ <=> NAD+. Reaction R00189 (nadE), as in step 5 of module M00115.

Formaldehyde assimilation, serine pathway (module M00346, partly present)
1. Glycine <=> L-Serine. Reaction R00945 (glyA, QDY63_27585), as in step 4 of module M00975.
2. L-Serine <=> Hydroxypyruvate. Reaction R00588. No gene is listed for this step.
3. Hydroxypyruvate <=> D-Glycerate. D-Glycerate + NAD+ <=> Hydroxypyruvate + NADH + H+ (R01388, EC 1.1.1.29, 1.1.1.81). Catalysed by glycerate dehydrogenase: QDY63_24490; glyoxylate/hydroxypyruvate/2-ketogluconate reductase: QDY63_24275.
4. D-Glycerate <=> 2-Phospho-D-glycerate. D-Glycerate + ATP <=> 2-Phospho-D-glycerate + ADP (R08572, EC 2.7.1.165). Catalysed by glycerate 2-kinase: QDY63_15095; glycerate 2-kinase: QDY63_09380.
5. 2-Phospho-D-glycerate <=> Phosphoenolpyruvate. Reaction R00658 (eno), as in step 2 of module M00003.
6. Phosphoenolpyruvate <=> Oxaloacetate. Reaction R00345 (ppc), as in step 3 of module M00173.
7. Oxaloacetate <=> (S)-Malate. Reaction R00342. No gene is listed for this step.
8. (S)-Malate <=> L-Malyl-CoA. Reaction R01256. No gene is listed for this step.
9. L-Malyl-CoA <=> Glyoxylate. Reaction R00473. No gene is listed for this step.
10. Glyoxylate <=> Glycine. Reaction R00588. No gene is listed for this step.

Glyoxylate cycle (module M00012, partly present)
1. Acetyl-CoA + Oxaloacetate <=> Citrate. Reaction R00351 (gltA, prpC), as in step 1 of module M00009.
2. Citrate <=> cis-Aconitate. Reaction R01325 (acnB, acnA), as in step 2 of module M00009.
3. cis-Aconitate <=> Isocitrate. Reaction R01900 (acnB, acnA), as in step 2 of module M00009.
4. Isocitrate <=> Glyoxylate. Isocitrate <=> Succinate + Glyoxylate (R00479, EC 4.1.3.1). Catalysed by isocitrate/methylisocitrate lyase: aceA.
5. Acetyl-CoA + Glyoxylate <=> (S)-Malate. (S)-Malate + CoA <=> Acetyl-CoA + H2O + Glyoxylate (R00472, EC 2.3.3.9). Catalysed by malate synthase: QDY63_27455.
6. (S)-Malate <=> Oxaloacetate. Reaction R00342. No gene is listed for this step.

Purine degradation, xanthine => urea (module M00546, partly present)
1. Xanthine <=> Urate. Reaction R02103 (xdhA, xdhB), as in step 7 of module M00958.
2. Urate <=> 5-Hydroxyisourate. Reaction R02106 or R09514. No gene is listed for this step.
3. 5-Hydroxyisourate <=> 5-Hydroxy-2-oxo-4-ureido-2,5-dihydro-1H-imidazole-5-carboxylate. 5-Hydroxyisourate + H2O <=> 5-Hydroxy-2-oxo-4-ureido-2,5-dihydro-1H-imidazole-5-carboxylate (R06601, EC 3.5.2.17). Catalysed by 5-hydroxyisourate hydrolase: uraH (QDY63_20295).
4. 5-Hydroxy-2-oxo-4-ureido-2,5-dihydro-1H-imidazole-5-carboxylate <=> (S)-Allantoin. 5-Hydroxy-2-oxo-4-ureido-2,5-dihydro-1H-imidazole-5-carboxylate <=> (S)-Allantoin + CO2 (R06604, EC 4.1.1.97). Catalysed by 2-oxo-4-hydroxy-4-carboxy-5-ureidoimidazoline decarboxylase: uraD (QDY63_20305).
5. (S)-Allantoin <=> Allantoate. (S)-Allantoin + H2O <=> Allantoate (R02425, EC 3.5.2.5). Catalysed by allantoinase: puuE (QDY63_20300).
6. Allantoate <=> Urea. Allantoate + H2O <=> (S)-Ureidoglycolate + Urea (R02422, EC 3.5.3.4). Catalysed by allantoicase: alc (QDY63_20310).

Und-P-alpha-L-Ara4N biosynthesis, UDP-Glc => UDP-L-Ara4FN => Und-P-alpha-L-Ara4N (module M00761, partly present)
1. UDP-glucose <=> UDP-glucuronate. UDP-glucose + H2O + 2 NAD+ <=> UDP-glucuronate + 2 NADH + 2 H+ (R00286, EC 1.1.1.22). Catalysed by UDPglucose 6-dehydrogenase: QDY63_16055.
2. UDP-glucuronate <=> UDP-L-Ara4O. UDP-glucuronate + NAD+ <=> UDP-L-Ara4O + CO2 + NADH + H+ (R07658, EC 1.1.1.305). Catalysed by UDP-4-amino-4-deoxy-L-arabinose formyltransferase / UDP-glucuronic acid dehydrogenase (UDP-4-keto-hexauronic acid decarboxylating): arnA (QDY63_16080).
3. UDP-L-Ara4O <=> UDP-L-Ara4N. Reaction R07659. No gene is listed for this step.
4. UDP-L-Ara4N <=> UDP-L-Ara4FN. 10-Formyltetrahydrofolate + UDP-L-Ara4N <=> Tetrahydrofolate + UDP-L-Ara4FN (R07660, EC 2.1.2.13). Catalysed by UDP-4-amino-4-deoxy-L-arabinose formyltransferase / UDP-glucuronic acid dehydrogenase (UDP-4-keto-hexauronic acid decarboxylating): arnA.
5. UDP-L-Ara4FN <=> Undecaprenyl phosphate alpha-L-Ara4FN. UDP-L-Ara4FN + di-trans,poly-cis-Undecaprenyl phosphate <=> Undecaprenyl phosphate alpha-L-Ara4FN + UDP (R07661, EC 2.4.2.53). Catalysed by undecaprenyl-phosphate 4-deoxy-4-formamido-L-arabinose transferase: arnC (QDY63_16085).
6. Undecaprenyl phosphate alpha-L-Ara4FN <=> Undecaprenyl phosphate alpha-L-Ara4N. Undecaprenyl phosphate alpha-L-Ara4FN + H2O <=> Undecaprenyl phosphate alpha-L-Ara4N + Formate (R07662, EC 3.5.1.-). Catalysed by undecaprenyl phosphate-alpha-L-ara4FN deformylase: arnD (QDY63_16075).

Trehalose biosynthesis, D-glucose-1P => trehalose (module M00565, partly present)
1. D-Glucose 1-phosphate <=> ADP-glucose. Reaction R00948. No gene is listed for this step.
2. ADP-glucose <=> Amylose. ADP-glucose + Amylose <=> ADP + Amylose (R02421, EC 2.4.1.21). Catalysed by starch synthase: glgA (QDY63_16000).
3. Amylose <=> Starch (R02110, EC 2.4.1.18). Catalysed by 1,4-alpha-glucan branching enzyme: glgB (QDY63_15960).
4. Starch <=> Maltodextrin. Starch + n H2O <=> (n+1) Maltodextrin (R11261, EC 3.2.1.68). Catalysed by isoamylase: glgX (QDY63_15975).
5. Maltodextrin <=> 1-alpha-D-[(1->4)-alpha-D-Glucosyl](n-1)-alpha-D-glucopyranoside (R01824, EC 5.4.99.15). Catalysed by (1->4)-alpha-D-glucan 1-alpha-D-glucosylmutase: QDY63_15985.
6. 1-alpha-D-[(1->4)-alpha-D-Glucosyl](n-1)-alpha-D-glucopyranoside <=> alpha,alpha-Trehalose. 1-alpha-D-[(1->4)-alpha-D-Glucosyl](n-1)-alpha-D-glucopyranoside + H2O <=> alpha,alpha-Trehalose + Maltodextrin (R11256, EC 3.2.1.141). Catalysed by maltooligosyltrehalose trehalohydrolase: treZ (QDY63_15995).

ADP-LDmanHep biosynthesis, sedoheptulose-7P => ADP-LDmanHep (module M00064, partly present)
1. Sedoheptulose 7-phosphate <=> D-glycero-beta-D-manno-Heptose 7-phosphate (R05645, EC 5.3.1.28). Catalysed by D-sedoheptulose 7-phosphate isomerase: QDY63_24440.
2. D-glycero-beta-D-manno-Heptose 7-phosphate <=> D-glycero-beta-D-manno-Heptose 1,7-bisphosphate. ATP + D-glycero-beta-D-manno-Heptose 7-phosphate <=> ADP + D-glycero-beta-D-manno-Heptose 1,7-bisphosphate (R05646, EC 2.7.1.167). Catalysed by D-beta-D-heptose 7-phosphate kinase / D-beta-D-heptose 1-phosphate adenosyltransferase: hldE (QDY63_03720).
3. D-glycero-beta-D-manno-Heptose 1,7-bisphosphate <=> D-glycero-beta-D-manno-Heptose 1-phosphate. D-glycero-beta-D-manno-Heptose 1,7-bisphosphate + H2O <=> D-glycero-beta-D-manno-Heptose 1-phosphate + Orthophosphate (R05647, EC 3.1.3.82). Catalysed by D-glycero-D-manno-heptose 1,7-bisphosphate phosphatase: gmhB (QDY63_01385).
4. D-glycero-beta-D-manno-Heptose 1-phosphate <=> ADP-D-glycero-beta-D-manno-heptose. ATP + D-glycero-beta-D-manno-Heptose 1-phosphate <=> Diphosphate + ADP-D-glycero-beta-D-manno-heptose (R05644, EC 2.7.7.70). Catalysed by D-beta-D-heptose 7-phosphate kinase / D-beta-D-heptose 1-phosphate adenosyltransferase: hldE.
5. ADP-D-glycero-beta-D-manno-heptose <=> ADP-L-glycero-beta-D-manno-heptose. Reaction R05176. No gene is listed for this step.

Pantothenate biosynthesis, valine/L-aspartate => pantothenate (module M00119, partly present)
1. L-Valine <=> 3-Methyl-2-oxobutanoic acid. Reaction R01214 (QDY63_12580), as in step 5 of module M00019.
2. 3-Methyl-2-oxobutanoic acid <=> 2-Dehydropantoate. 5,10-Methylenetetrahydrofolate + 3-Methyl-2-oxobutanoic acid + H2O <=> Tetrahydrofolate + 2-Dehydropantoate (R01226, EC 2.1.2.11). Catalysed by 3-methyl-2-oxobutanoate hydroxymethyltransferase: panB (QDY63_05275).
3. 2-Dehydropantoate <=> (R)-Pantoate. (R)-Pantoate + NADP+ <=> 2-Dehydropantoate + NADPH + H+ (R02472, EC 1.1.1.169). Catalysed by 2-dehydropantoate 2-reductase: QDY63_19685, QDY63_22735.
4. New starting compound: L-Aspartate <=> beta-Alanine. Reaction R00489. No gene is listed for this step.
5. (R)-Pantoate + beta-Alanine <=> Pantothenate. ATP + (R)-Pantoate + beta-Alanine <=> AMP + Diphosphate + Pantothenate (R02473, EC 6.3.2.1). Catalysed by pantoate--beta-alanine ligase: panC (QDY63_05270).

GABA (gamma-Aminobutyrate) shunt (module M00027, partly present)
1. L-Glutamate <=> 4-Aminobutanoate. Reaction R00261. No gene is listed for this step.
2. 4-Aminobutanoate <=> Succinate semialdehyde. 4-Aminobutanoate + 2-Oxoglutarate <=> Succinate semialdehyde + L-Glutamate (R01648, EC 2.6.1.19). Catalysed by 4-aminobutyrate aminotransferase / (S)-3-amino-2-methylpropionate transaminase / 5-aminovalerate transaminase: QDY63_23625; 5-aminovalerate/4-aminobutyrate aminotransferase: gabT.
3. Succinate semialdehyde <=> Succinate. Succinate semialdehyde + NAD+ + H2O <=> Succinate + NADH + H+ (R00713, EC 1.2.1.16, 1.2.1.24). Catalysed by succinate-semialdehyde dehydrogenase / glutarate-semialdehyde dehydrogenase: gabD, QDY63_14175; succinate-semialdehyde dehydrogenase: QDY63_10315. Alternatively: Succinate semialdehyde + NADP+ + H2O <=> Succinate + NADPH + H+ (R00714, EC 1.2.1.16, 1.2.1.79). Catalysed by succinate-semialdehyde dehydrogenase / glutarate-semialdehyde dehydrogenase: gabD, QDY63_14175; succinate-semialdehyde dehydrogenase: QDY63_10315.

C10-C20 isoprenoid biosynthesis, bacteria (module M00364, partly present)
1. Dimethylallyl diphosphate + Isopentenyl diphosphate <=> Geranyl diphosphate. Dimethylallyl diphosphate + Isopentenyl diphosphate <=> Diphosphate + Geranyl diphosphate (R01658, EC 2.5.1.1). Catalysed by geranylgeranyl diphosphate synthase, type II: ispA (QDY63_26160).
2. Geranyl diphosphate + Isopentenyl diphosphate <=> trans,trans-Farnesyl diphosphate. Geranyl diphosphate + Isopentenyl diphosphate <=> Diphosphate + trans,trans-Farnesyl diphosphate (R02003, EC 2.5.1.10). Catalysed by geranylgeranyl diphosphate synthase, type II: ispA.
3. trans,trans-Farnesyl diphosphate + Isopentenyl diphosphate <=> Geranylgeranyl diphosphate. trans,trans-Farnesyl diphosphate + Isopentenyl diphosphate <=> Diphosphate + Geranylgeranyl diphosphate (R02061, EC 2.5.1.29). Catalysed by geranylgeranyl diphosphate synthase, type II: ispA.

C1-unit interconversion, prokaryotes (module M00140, partly present)
1. Tetrahydrofolate <=> 5,10-Methylenetetrahydrofolate. Reaction R00945 (glyA, QDY63_27585), as in step 4 of module M00975.
2. 5,10-Methylenetetrahydrofolate <=> 5,10-Methenyltetrahydrofolate. 5,10-Methylenetetrahydrofolate + NADP+ <=> 5,10-Methenyltetrahydrofolate + NADPH (R01220, EC 1.5.1.5). Catalysed by methylenetetrahydrofolate dehydrogenase (NADP+) / methenyltetrahydrofolate cyclohydrolase: folD (QDY63_12030).
3. 5,10-Methenyltetrahydrofolate <=> 10-Formyltetrahydrofolate. 5,10-Methenyltetrahydrofolate + H2O <=> 10-Formyltetrahydrofolate + H+ (R01655, EC 3.5.4.9). Catalysed by methylenetetrahydrofolate dehydrogenase (NADP+) / methenyltetrahydrofolate cyclohydrolase: folD.
4. 10-Formyltetrahydrofolate <=> Tetrahydrofolate. Reaction R00943. No gene is listed for this step.

Isoleucine biosynthesis, pyruvate => 2-oxobutanoate (module M00535, partly present)
1. Pyruvate <=> (R)-2-Methylmalate. Reaction R07399. No gene is listed for this step.
2. (R)-2-Methylmalate <=> 2-Methylmaleate. (R)-2-Methylmalate <=> 2-Methylmaleate + H2O (R03896, EC 4.2.1.35). Catalysed by 3-isopropylmalate/(R)-2-methylmalate dehydratase large subunit: leuC; 3-isopropylmalate/(R)-2-methylmalate dehydratase small subunit: leuD.
3. 2-Methylmaleate <=> D-erythro-3-Methylmalate. 2-Methylmaleate + H2O <=> D-erythro-3-Methylmalate (R03898, EC 4.2.1.35). Catalysed by 3-isopropylmalate/(R)-2-methylmalate dehydratase large subunit: leuC; 3-isopropylmalate/(R)-2-methylmalate dehydratase small subunit: leuD.
4. D-erythro-3-Methylmalate <=> 2-Oxobutanoate. 2-Oxobutanoate + CO2 + NADH + H+ <=> D-erythro-3-Methylmalate + NAD+ (R00994, EC 1.1.1.85). Catalysed by 3-isopropylmalate dehydrogenase: leuB.

Thiamine salvage pathway, HMP/HET => TMP (module M00899, partly present)
1. 5-(2-Hydroxyethyl)-4-methylthiazole <=> 4-Methyl-5-(2-phosphooxyethyl)thiazole. Reaction R04448. No gene is listed for this step.
2. New starting compound: 4-Amino-5-hydroxymethyl-2-methylpyrimidine <=> 4-Amino-2-methyl-5-(phosphooxymethyl)pyrimidine. ATP + 4-Amino-5-hydroxymethyl-2-methylpyrimidine <=> ADP + 4-Amino-2-methyl-5-(phosphooxymethyl)pyrimidine (R03471, EC 2.7.1.49). Catalysed by hydroxymethylpyrimidine/phosphomethylpyrimidine kinase: QDY63_25790.
3. 4-Amino-2-methyl-5-(phosphooxymethyl)pyrimidine <=> 4-Amino-5-hydroxymethyl-2-methylpyrimidine diphosphate. Reaction R04509 (QDY63_25790), as in step 7 of module M00895.
4. 4-Amino-5-hydroxymethyl-2-methylpyrimidine diphosphate + 4-Methyl-5-(2-phosphooxyethyl)thiazole <=> Thiamin monophosphate. 4-Amino-5-hydroxymethyl-2-methylpyrimidine diphosphate + 4-Methyl-5-(2-phosphooxyethyl)thiazole <=> Diphosphate + Thiamin monophosphate (R03223, EC 2.5.1.3). Catalysed by thiamine-phosphate pyrophosphorylase: thiE.

Acylglycerol degradation (module M00098, partly present)
1. Triacylglycerol <=> 1,2-Diacyl-sn-glycerol. Triacylglycerol + H2O <=> 1,2-Diacyl-sn-glycerol + Fatty acid (R02250, EC 3.1.1.3). Catalysed by triacylglycerol lipase: QDY63_04185.
2. 1,2-Diacyl-sn-glycerol <=> 1-Acylglycerol. 1,2-Diacyl-sn-glycerol + H2O <=> 1-Acylglycerol + Fatty acid (R02687, EC 3.1.1.3). Catalysed by triacylglycerol lipase: QDY63_04185.
3. 1-Acylglycerol <=> Glycerol. Reaction R01351. No gene is listed for this step.

Glycogen degradation, glycogen => glucose-6P (module M00855, partly present)
1. Starch <=> D-Glucose 1-phosphate. Starch + Orthophosphate <=> Amylose + D-Glucose 1-phosphate (R02111, EC 2.4.1.1). Catalysed by glycogen phosphorylase: QDY63_03055; 4-alpha-glucanotransferase: malQ (QDY63_15990).
2. D-Glucose 1-phosphate <=> D-Glucose 6-phosphate (R08639, EC 5.4.2.2). Catalysed by phosphoglucomutase: pgm.

GDP-DDmanHep biosynthesis, sedoheptulose-7P => GDP-DDmanHep (module M01028, partly present)
1. Sedoheptulose 7-phosphate <=> D-glycero-alpha-D-manno-Heptose 7-phosphate (R09769, EC 5.3.1.28). Catalysed by D-sedoheptulose 7-phosphate isomerase: QDY63_24440.
2. D-glycero-alpha-D-manno-Heptose 7-phosphate <=> D-glycero-alpha-D-manno-Heptose 1,7-bisphosphate. Reaction R09770. No gene is listed for this step.
3. D-glycero-alpha-D-manno-Heptose 1,7-bisphosphate <=> D-glycero-alpha-D-manno-Heptose 1-phosphate. D-glycero-alpha-D-manno-Heptose 1,7-bisphosphate + H2O <=> D-glycero-alpha-D-manno-Heptose 1-phosphate + Orthophosphate (R09771, EC 3.1.3.83). Catalysed by D-glycero-D-manno-heptose 1,7-bisphosphate phosphatase: gmhB.
4. D-glycero-alpha-D-manno-Heptose 1-phosphate <=> GDP-D-glycero-alpha-D-manno-heptose. Reaction R09772. No gene is listed for this step.

GDP-Man biosynthesis, Fru-6P => GDP-Man (module M01000, partly present)
1. D-Fructose 6-phosphate <=> D-Mannose 6-phosphate. D-Mannose 6-phosphate <=> D-Fructose 6-phosphate (R00772, EC 5.3.1.8). Catalysed by mannose-1-phosphate guanylyltransferase / mannose-6-phosphate isomerase: QDY63_19040, QDY63_24220.
2. D-Mannose 6-phosphate <=> D-Mannose 1-phosphate. Reaction R01818. No gene is listed for this step.
